Cardiolipin Biosynthesis CL(i-12:0/i-15:0/i-16:0/a-25:0) (SMP0052217, PW053125)

Organism: Homo sapiens
Category: Disease

Reactions and transport:
1. NADH + Dihydroxyacetone phosphate + Hydrogen Ion => NAD + Glycerol 3-phosphate; enzyme: Glycerol-3-phosphate dehydrogenase [NAD(+)], cytoplasmic (GPD1)
2. Isododecanoyl-CoA + Glycerol 3-phosphate => Coenzyme A + LPA(i-12:0/0:0); enzyme: Glycerol-3-phosphate acyltransferase 1, mitochondrial (GPAM)
3. LPA(i-12:0/0:0) + Isopentadecanoyl-CoA => Coenzyme A + PA(i-12:0/i-15:0); enzyme: 1-acyl-sn-glycerol-3-phosphate acyltransferase epsilon (AGPAT5)
4. Cytidine triphosphate + PA(i-12:0/i-15:0) => Pyrophosphate + CDP-DG(i-12:0/i-15:0); enzyme: Phosphatidate cytidylyltransferase 2 (CDS2); EC 2.7.7.41
5. Glycerol 3-phosphate + CDP-DG(i-12:0/i-15:0) => PGP(i-12:0/i-15:0) + Cytidine monophosphate; enzyme: CDP-diacylglycerol--glycerol-3-phosphate 3-phosphatidyltransferase, mitochondrial (PGS1); EC 2.7.8.5
6. PGP(i-12:0/i-15:0) + Water => PG(i-12:0/i-15:0) + Phosphate; enzyme: Phosphatidylglycerophosphatase and protein-tyrosine phosphatase 1 (PTPMT1)
7. CDP-DG(i-16:0/a-25:0) + PG(i-12:0/i-15:0) => Cytidine monophosphate + CL(i-12:0/i-15:0/i-16:0/a-25:0); enzyme: Cardiolipin synthase (CRLS1)

Linked pathways:
Glycolysis via Dihydroxyacetone phosphate

Proteins:
Phosphatidate cytidylyltransferase 2 (CDS2, O95674); Cardiolipin synthase (CRLS1, Q9UJA2); CDP-diacylglycerol--glycerol-3-phosphate 3-phosphatidyltransferase, mitochondrial (PGS1, Q32NB8); Glycerol-3-phosphate acyltransferase 1, mitochondrial (GPAM, Q9HCL2); Glycerol-3-phosphate dehydrogenase [NAD(+)], cytoplasmic (GPD1, P21695); Phosphatidylglycerophosphatase and protein-tyrosine phosphatase 1 (PTPMT1, Q8WUK0); 1-acyl-sn-glycerol-3-phosphate acyltransferase epsilon (AGPAT5, Q9NUQ2)

Metabolites:
CDP-DG(i-12:0/i-15:0); CDP-DG(i-16:0/a-25:0); CL(i-12:0/i-15:0/i-16:0/a-25:0); Coenzyme A; Cytidine monophosphate; Cytidine triphosphate; Dihydroxyacetone phosphate; Glycerol 3-phosphate; Hydrogen Ion; Isododecanoyl-CoA; Isopentadecanoyl-CoA; LPA(i-12:0/0:0); NAD; NADH; PA(i-12:0/i-15:0); PG(i-12:0/i-15:0); PGP(i-12:0/i-15:0); Phosphate; Pyrophosphate; Water

Description:
Cardiolipin (CL) is an important component of the inner mitochondrial membrane where it constitutes about 20% of the total lipid composition. It is essential for the optimal function of numerous enzymes that are involved in mitochondrial energy metabolism. (Wikipedia) Cardiolipin biosynthesis occurs mainly in the mitochondria, but there also exists an alternative synthesis route for CDP-diacylglycerol that takes place in the endoplasmic reticulum. This second route may supplement this pathway. All membrane-localized enzymes are coloured dark green in the image. First, dihydroxyacetone phosphate (or glycerone phosphate) from glycolysis is used by the cytosolic enzyme glycerol-3-phosphate dehydrogenase [NAD(+)] to synthesize sn-glycerol 3-phosphate. Second, the mitochondrial outer membrane enzyme glycerol-3-phosphate acyltransferase esterifies an acyl-group to the sn-1 position of sn-glycerol 3-phosphate to form 1-acyl-sn-glycerol 3-phosphate (lysophosphatidic acid or LPA). Third, the enzyme 1-acyl-sn-glycerol-3-phosphate acyltransferase converts LPA into phosphatidic acid (PA or 1,2-diacyl-sn-glycerol 3-phosphate) by esterifying an acyl-group to the sn-2 position of the glycerol backbone. PA is then transferred to the inner mitochondrial membrane to continue cardiolipin synthesis. Fourth, magnesium-dependent phosphatidate cytidylyltransferase catalyzes the conversion of PA into CDP-diacylglycerol. Fifth, CDP-diacylglycerol--glycerol-3-phosphate 3-phosphatidyltransferase synthesizes phosphatidylglycerophosphate (PGP). Sixth, phosphatidylglycerophosphatase and protein-tyrosine phosphatase dephosphorylates PGP to form phosphatidylglycerol (PG). Last, cardiolipin synthase catalyzes the synthesis of cardiolipin by transferring a phosphatidyl group from a second CDP-diacylglycerol to PG. It requires a divalent metal cation cofactor. Newly synthesized cardiolipins undergo remodeling, a process carried out by the enzyme tafazzin. A mutated tafazzin gene disrupts this post-synthetic remodeling and causes Barth syndrome (BTHS), an X-linked human disease (PMID: 16973164). BTHS patients seem to lack acyl specificity and consequently, many potential cardiolipin species can exist (PMID: 16226238).

References:
PMID 16678169, PMID 21173190, PMID 22409430, PMID 18238778, PMID 16460752, PMID 24549054, PMID 7772607, PMID 14702039, PMID 17974005